Lreu_LR13 (Lactobacillus_reuteri_MM41A_GEM): Alternate Carbon Metabolism
Organism: Limosilactobacillus reuteri
51 reactions and 97 genes.
The model file names no subsystems; reactions are grouped by the subsystem or pathway that their identifiers have in BiGG, VMH, KEGG or MetaCyc, so a group may be only a fragment of its pathway.

1. Adenosine hydrolase (ADNUC), EC 3.2.2.1, 3.2.2.7, 3.2.2.8
   Adenosine + H2O => Adenine + D-Ribose  (cytosol)
   Genes: DKZ24_11625 or lp_2825_missing or DKZ24_10100

2. Ribokinase (RBK), EC 2.7.1.15
   ATP + D-Ribose => ADP + H+ + Alpha-D-Ribose 5-phosphate  (cytosol)
   Genes: (DKZ24_08585 or (lp_3660_missing or lp_0500_missing or DKZ24_08935)) or (DKZ24_07660 or DKZ24_08585)

3. Phosphopentomutase (PPM), EC 5.4.2.-, 5.4.2.2, 5.4.2.7
   Alpha-D-Ribose 1-phosphate <=> Alpha-D-Ribose 5-phosphate  (cytosol)
   Genes: DKZ24_06135 or DKZ24_07770

4. Ribose 5-phosphate phosphatase (R5PP)
   H2O + Alpha-D-Ribose 5-phosphate => Phosphate + D-Ribose  (cytosol)
   Genes: b2293_missing or b2690_missing or DKZ24_03840 or DKZ24_03930 or DKZ24_11185

5. Alcohol dehydrogenase (glycerol) (ALCD19), EC 1.1.1.21, 1.1.1.72
   D-Glyceraldehyde + H+ + Nicotinamide adenine dinucleotide - reduced <=> Glycerol + Nicotinamide adenine dinucleotide  (cytosol)
   Genes: ((DKZ24_09800 or (DKZ24_00980 or DKZ24_02725)) or (lp_2873_missing or DKZ24_09800)) or (DKZ24_03495 or DKZ24_09800)

6. Glycerol dehydrogenase (GLYCDx), EC 1.1.1.6
   Glycerol + Nicotinamide adenine dinucleotide => Dihydroxyacetone + H+ + Nicotinamide adenine dinucleotide - reduced  (cytosol)
   Genes: DKZ24_03970

7. Dihydroxyacetone phosphotransferase (DHAPT), EC 2.7.1.121
   Dihydroxyacetone + Phosphoenolpyruvate => Dihydroxyacetone phosphate + Pyruvate  (cytosol)
   Genes: ((DKZ24_09405 and LLMG_RS01350_missing and LLMG_RS01335_missing and LLMG_RS01355_missing and DKZ24_07330) or (b2415_missing and b1198_missing and b1200_missing and DKZ24_09400 and b1199_missing)) or (((lp_0166_missing and lp_0169_missing) and lp_0170_missing and DKZ24_09405 and DKZ24_07330) or ((lp_0168_missing and lp_0169_missing) and lp_0170_missing and DKZ24_09405 and DKZ24_07330))

8. Alkaline phosphatase (ALKP), EC 3.1.3.-, 3.1.3.1, 3.1.3.2
   Dihydroxyacetone phosphate + H2O => Dihydroxyacetone + Phosphate  (cytosol)
   Genes: DKZ24_06580 or DKZ24_03975

9. Glycerol-3-phosphate dehydrogenase (NADP) (G3PD2), EC 1.1.1.94
   Glycerol 3-phosphate + Nicotinamide adenine dinucleotide phosphate <=> Dihydroxyacetone phosphate + H+ + Nicotinamide adenine dinucleotide phosphate - reduced  (cytosol)
   Genes: DKZ24_03510

10. Tagatose-bisphosphate aldolase (TGBPA), EC 4.1.2.40
   D-Tagatose 1,6-biphosphate <=> Dihydroxyacetone phosphate + Glyceraldehyde 3-phosphate  (cytosol)
   Genes: (b3132_missing and DKZ24_10630) or (b2095_missing and b2096_missing)

11. Glycerol kinase (GLYK), EC 2.7.1.30
   ATP + Glycerol => ADP + Glycerol 3-phosphate + H+  (cytosol)
   Genes: (LLMG_RS05335_missing or DKZ24_08335) or (lp_0834_missing or DKZ24_08335)

12. Glycerol-3-phosphatase (G3PT), EC 3.1.3.21
   Glycerol 3-phosphate + H2O => Glycerol + Phosphate  (cytosol)
   Genes: DKZ24_03840 or DKZ24_03930

13. L-arabinose isomerase (ARAI), EC 5.3.1.4, 5.3.1.5
   L-Arabinose <=> L-Ribulose  (cytosol)
   Genes: DKZ24_09065

14. L-ribulokinase (L-ribulose) (RBK_L1), EC 2.7.1.16
   ATP + L-Ribulose => ADP + H+ + L-Ribulose 5-phosphate  (cytosol)
   Genes: DKZ24_09055

15. L-ribulose-phosphate 4-epimerase (RBP4E), EC 5.1.3.4
   L-Ribulose 5-phosphate <=> D-Xylulose 5-phosphate  (cytosol)
   Genes: b4198_missing or DKZ24_09060 or b3583_missing

16. 6-phospho-beta-glucosidase (BGLA1)
   6-Phospho-beta-D-glucosyl-(1,4)-D-glucose + H2O => D-Glucose 6-phosphate + D-Glucose  (cytosol)
   Genes: DKZ24_10185

17. Phosphoglucomutase (PGMT), EC 5.4.2.2, 5.4.2.5, 5.4.2.8
   D-Glucose 1-phosphate <=> D-Glucose 6-phosphate  (cytosol)
   Genes: (DKZ24_08610 or (b0688_missing or b2690_missing or DKZ24_06355)) or DKZ24_03555

18. D-glucose O-acetyltransferase (GLCATr), EC 2.3.1.79
   Acetyl-CoA + D-Glucose <=> 6-Acetyl-D-glucose + Coenzyme A  (cytosol)
   Genes: DKZ24_09070

19. maltose phosphorylase (TREP)
   Phosphate + Trehalose <=> Beta D Glucose 1 phosphate + D-Glucose  (cytosol)
   Genes: DKZ24_06350

20. Cytidine hydrolase (CYTDH), EC 3.2.2.3, 3.2.2.8
   Cytidine + H2O => Cytosine + D-Ribose  (cytosol)
   Genes: DKZ24_00760 or b2162_missing or DKZ24_10100

21. 2,5-diketo-D-gluconate reductase (DKGLCNR1)
   2,5-diketo-D-gluconate + H+ + Nicotinamide adenine dinucleotide phosphate - reduced => 2-Dehydro-L-gulonate + Nicotinamide adenine dinucleotide phosphate  (cytosol)
   Genes: (DKZ24_11210 or b0207_missing) or (DKZ24_11210 or DKZ24_06640 or DKZ24_09075 or LAR_RS04980_missing)

22. 2,5-diketo-D-gluconate reductase (NADH) (DKGLCNR2x)
   2,5-diketo-D-gluconate + H+ + Nicotinamide adenine dinucleotide - reduced => 5-Dehydro-D-gluconate + Nicotinamide adenine dinucleotide  (cytosol)
   Genes: DKZ24_11210 or DKZ24_06640 or DKZ24_09075 or LAR_RS04980_missing

23. 2,5-diketo-D-gluconate reductase (NADPH) (DKGLCNR2y), EC 1.1.1.-, 1.1.1.215
   2,5-diketo-D-gluconate + H+ + Nicotinamide adenine dinucleotide phosphate - reduced => 5-Dehydro-D-gluconate + Nicotinamide adenine dinucleotide phosphate  (cytosol)
   Genes: DKZ24_11210 or DKZ24_06640 or DKZ24_09075 or LAR_RS04980_missing

24. Deoxyribokinase (DRBK), EC 2.7.1.15
   ATP + Deoxyribose => 2-Deoxy-D-ribose 5-phosphate + ADP + H+  (cytosol)
   Genes: (DKZ24_08585 or (lp_0500_missing or DKZ24_08935 or lp_3660_missing)) or (DKZ24_07660 or DKZ24_08585)

25. Deoxyribose-phosphate aldolase (DRPA), EC 4.1.2.4
   2-Deoxy-D-ribose 5-phosphate => Acetaldehyde + Glyceraldehyde 3-phosphate  (cytosol)
   Genes: DKZ24_06130

26. aldehyde dehydrogenase (acetaldehyde, NAD) (ALDD2x), EC 1.2.1.3, 1.2.1.5
   Acetaldehyde + H2O + Nicotinamide adenine dinucleotide => Acetate + 2 H+ + Nicotinamide adenine dinucleotide - reduced  (cytosol)
   Genes: DKZ24_02725

27. Phosphopentomutase 2 (deoxyribose) (PPM2), EC 5.4.2.7
   2-Deoxy-D-ribose 1-phosphate <=> 2-Deoxy-D-ribose 5-phosphate  (cytosol)
   Genes: DKZ24_06135 or DKZ24_07770

28. Erythrose-4-phosphate phosphatase (E4PP)
   D-Erythrose 4-phosphate + H2O => D-erythrose + Phosphate  (cytosol)
   Genes: b3826_missing or b2293_missing or DKZ24_03840 or b2690_missing or b1727_missing

29. D-fructose 1-phosphate phosphatase (F1PP)
   D-Fructose 1-phosphate + H2O => D-Fructose + Phosphate  (cytosol)
   Genes: DKZ24_03840 or b2690_missing or b2293_missing or DKZ24_11185

30. Glucosamine-6-phosphate deaminase (G6PDA), EC 3.5.99.6
   D-Glucosamine 6-phosphate + H2O => D-Fructose 6-phosphate + Ammonium  (cytosol)
   Genes: DKZ24_11100

31. D-fructose 6-phosphate phosphatase (F6PP)
   D-Fructose 6-phosphate + H2O => D-Fructose + Phosphate  (cytosol)
   Genes: b2293_missing or DKZ24_11185 or DKZ24_03840 or b2690_missing or b3826_missing

32. mannitol-1-phosphate 5-dehydrogenase (M1PD), EC 1.1.1.17
   D-Mannitol 1-phosphate + Nicotinamide adenine dinucleotide <=> D-Fructose 6-phosphate + H+ + Nicotinamide adenine dinucleotide - reduced  (cytosol)
   Genes: DKZ24_04135

33. Mannose-6-phosphate isomerase (MAN6PI), EC 5.3.1.8
   D-Mannose 6-phosphate <=> D-Fructose 6-phosphate  (cytosol)
   Genes: DKZ24_09740

34. a galactosidase melibiose (GALS3), EC 3.2.1.22
   H2O [cytosol] + Melibiose [default] => D-Galactose [cytosol] + D-Glucose [cytosol]
   Genes: DKZ24_00915

35. Galactokinase (GALKr), EC 2.7.1.6
   ATP + D-Galactose <=> ADP + Alpha-D-Galactose 1-phosphate + H+  (cytosol)
   Genes: DKZ24_06595

36. Gamma-glutamyl-gamma-aminobutyric acid hydrolase (GGGABAH), EC 3.5.1.94
   Gamma-glutamyl-gamma aminobutyric acid + H2O => 4-Aminobutanoate + L-Glutamate  (cytosol)
   Genes: DKZ24_06370

37. Gluconokinase (GNK), EC 2.7.1.12
   ATP + D Gluconate => 6-Phospho-D-gluconate + ADP + H+  (cytosol)
   Genes: DKZ24_00645

38. B-galactosidase (LACZ), EC 3.2.1.108, 3.2.1.23
   H2O + Lactose => D-Galactose + D-Glucose  (cytosol)
   Genes: (DKZ24_02900 and DKZ24_02895) or (DKZ24_02895 or DKZ24_11340)

39. Maltose O-acetyltransferase (MALTATr), EC 2.3.1.79
   Acetyl-CoA + Maltose => Acetyl-maltose + Coenzyme A  (cytosol)
   Genes: ((DKZ24_08665 or LLMG_RS08595_missing) or DKZ24_09070) or (lp_2550_missing or lp_2878_missing or DKZ24_09070)

40. Oxalyl-CoA decarboxylase (OXCDC), EC 4.1.1.8
   H+ + Oxalyl-CoA => CO2 + Formyl-CoA(4-)  (cytosol)
   Genes: DKZ24_09125

41. phosphoglycolate phosphatase (PGLYCP), EC 3.1.3.18
   2-Phosphoglycolate + H2O => Glycolate + Phosphate  (cytosol)
   Genes: DKZ24_11015

42. phosphomannomutase (PMANM), EC 5.4.2.8
   D-Mannose 1-phosphate [default] <=> D-Mannose 6-phosphate [cytosol]
   Genes: DKZ24_03555

43. Mannose 6-phosphate phosphatase (MN6PP)
   H2O + D-Mannose 6-phosphate => D-Mannose + Phosphate  (cytosol)
   Genes: DKZ24_11185 or DKZ24_03840 or b1727_missing or b3826_missing

44. propanediol dehydratase (PPDD), EC 4.2.1.28
   (R)-Propane-1,2-diol => H2O + Propanal  (cytosol)
   Genes: DKZ24_03325 and DKZ24_03330 and DKZ24_03335

45. Phosphate acetyltransferase (PTA2), EC 2.3.1.222, 2.3.1.8
   Phosphate + Propanoyl-CoA => Coenzyme A + Propanoyl phosphate  (cytosol)
   Genes: DKZ24_10705 or DKZ24_03300

46. alpha-glucoside glucohydrolase (SUCR), EC 2.4.1.10, 2.4.1.4, 2.4.1.9
   H2O [cytosol] + Sucrose [default] => D-Fructose [cytosol] + D-Glucose [cytosol]
   Genes: DKZ24_10940

47. Trehalose-6-phosphate hydrolase (TRE6PH), EC 3.2.1.122, 3.2.1.93
   H2O + Alpha,alpha'-Trehalose 6-phosphate => D-Glucose 6-phosphate + D-Glucose  (cytosol)
   Genes: DKZ24_06450

48. UDPglucose 4-epimerase (UDPG4E), EC 5.1.3.2
   UDPglucose <=> UDPgalactose  (cytosol)
   Genes: DKZ24_02630 or lp_1200_missing or lp_2105_missing or lp_3481_missing

49. Ureidoglycolate dehydrogenase (URDGLYCD), EC 1.1.1.154, 1.1.1.350
   Nicotinamide adenine dinucleotide + (-)-Ureidoglycolate => H+ + Nicotinamide adenine dinucleotide - reduced + Oxalureate  (cytosol)
   Genes: DKZ24_06880

50. Uridine hydrolase (URIH), EC 3.2.2.3
   H2O + Uridine => D-Ribose + Uracil  (cytosol)
   Genes: DKZ24_00760 or b2162_missing or DKZ24_10100

51. Xylulokinase (XYLK), EC 2.7.1.17
   ATP + D-Xylulose => ADP + H+ + D-Xylulose 5-phosphate  (cytosol)
   Genes: (b0063_missing or DKZ24_00645) or DKZ24_08685